Reactions with no subsystem in Schleiferilactobacillus harbinensis (part 1 of 2)
Subsystem of Lactobacillus harbinensis strain BM-LH14723 (Tjmoutinho/Lactobacillus), a genome-scale metabolic model of Schleiferilactobacillus harbinensis. It holds 286 reactions and 216 genes.

reaction | equation | compartment | EC | gene rule | PMID
N-Acyl-L-aspartate amidohydrolase | H2O + N-Acyl-L-aspartate <=> L-Aspartate + Carboxylic acid | cytosol | 3.5.1.15 | 304207_._4_._peg_._2855 | -
aminopeptidase | H2O + gly-asp-L <=> Glycine + L-Aspartate | cytosol | 3.4.13.18 | 304207_._4_._peg_._57 or 304207_._4_._peg_._553 | -
Gly-Phe aminopeptidase | H2O + Gly-Phe <=> Glycine + L-Phenylalanine | cytosol | 3.4.11.2 | 304207_._4_._peg_._57 or 304207_._4_._peg_._553 | -
aminopeptidase | H2O + L-alanylglycine <=> Glycine + L-Alanine | cytosol | 3.4.13.18 | 304207_._4_._peg_._57 or 304207_._4_._peg_._553 | -
Gly-Try aminopeptidase | H2O + Gly-Tyr <=> Glycine + L-Tyrosine | cytosol | 3.4.11.2 | 304207_._4_._peg_._57 or 304207_._4_._peg_._553 | -
aminopeptidase | H2O + Gly-Gln <=> Glycine + L-Glutamine | cytosol | 3.4.13.18 | 304207_._4_._peg_._57 or 304207_._4_._peg_._553 | -
Gly-Cys aminopeptidase | H2O + Gly-Cys <=> Glycine + L-Cysteine | cytosol | 3.4.11.2 | 304207_._4_._peg_._57 or 304207_._4_._peg_._553 | -
methionyl aminopeptidase | H2O + gly-glu-L <=> L-Glutamate + Glycine | cytosol | - | 304207_._4_._peg_._57 or 304207_._4_._peg_._553 | -
10-Formyltetrahydrofolate:L-glutamate ligase (ADP-forming) | ATP + L-Glutamate + 10-Formyltetrahydrofolate => ADP + Phosphate + H+ + 10-Formyl-THF-L-glutamate | cytosol | 6.3.2.12, 6.3.2.17 | 304207_._4_._peg_._2893 and 304207_._4_._peg_._2893 | -
methionyl aminopeptidase | H2O + ala-L-glu-L <=> L-Glutamate + L-Alanine | cytosol | - | 304207_._4_._peg_._57 or 304207_._4_._peg_._553 | -
4-Hydroxy-L-glutamate:2-oxoglutarate aminotransferase | 2-Oxoglutarate + 4-Hydroxy-L-glutamate <=> L-Glutamate + 4-Hydroxy-2-oxoglutarate | cytosol | 2.6.1.23 | 304207_._4_._peg_._2241 or 304207_._4_._peg_._2423 | -
ATP:L-glutamate 1-phosphotransferase | ATP + L-Glutamate + H+ <=> ADP + L-Glutamyl 1-phosphate | cytosol | 2.7.2.13 | 304207_._4_._peg_._735 | -
GramPositiveBiomass auto biomass | 41.2914 ATP + 0.00793966 NAD + 0.00793966 NADP + 0.00793966 CoA + 0.00793966 FAD + 0.00793966 Pyridoxal phosphate + 0.00793966 S-Adenosyl-L-methionine + 0.261005 L-Glutamate + 0.00793966 Heme + 0.00793966 Mn2+ + 0.409331 Glycine + 0.00793966 Zn2+ + 0.267561 L-Alanine + 0.0424026 GTP + 0.323695 L-Lysine + 0.148326 L-Aspartate + 0.00793966 GSH + 0.00793966 Sulfate + 0.193398 L-Arginine + 0.0261242 CTP + 0.261005 L-Glutamine + 0.216753 L-Serine + 0.00793966 TPP + 0.00793966 Cu2+ + 0.113498 L-Methionine + 0.0282247 UTP + 0.00793966 Ca2+ + 0.0544956 L-Tryptophan + 0.176189 L-Phenylalanine + 41.257 H+ + 0.11104 L-Tyrosine + 0.056954 L-Cysteine + 0.00793966 Tetrahydrofolate + 0.00793966 Cl- + 0.34746 L-Leucine + 0.012493 dATP + 0.00793966 Putrescine + 0.0819482 L-Histidine + 0.161028 L-Proline + 0.148326 L-Asparagine + 0.00793966 Co2+ + 0.307716 L-Valine + 0.186842 L-Threonine + 0.00793966 Calomide + 0.00793966 10-Formyltetrahydrofolate + 0.00793966 K+ + 0.00793966 Riboflavin + 0.0143794 dGTP + 0.00793966 Mg + 0.00793966 Spermidine + 0.270429 L-Isoleucine + 0.00793966 5-Methyltetrahydrofolate + 0.0143794 dCTP + 0.012493 TTP + 0.00793966 Siroheme + 0.00180606 Bactoprenyl diphosphate + 0.00793966 Fe2+ + 0.00793966 fe3 + 0.00180606 tcam + 0.00793966 ACP + 0.00793966 2-Demethylmenaquinone 8 + 0.00793966 Menaquinone 8 + 0.00858713 phosphatidylethanolamine dioctadecanoyl + 0.00858713 Phosphatidylglycerol dioctadecanoyl + 0.00793966 Ubiquinone-8 + 0.00180606 Peptidoglycan polymer (n subunits) + 0.00180606 glycerol teichoic acid (n=45), linked, unsubstituted + 0.00180606 glycerol teichoic acid (n=45), linked, D-ala substituted + 0.00180606 glycerol teichoic acid (n=45), linked, glucose substituted + 0.00858713 Diisoheptadecanoylphosphatidylethanolamine + 0.00858713 Dianteisoheptadecanoylphosphatidylethanolamine + 0.00858713 Diisoheptadecanoylphosphatidylglycerol + 0.00858713 Dianteisoheptadecanoylphosphatidylglycerol + 0.00180606 Stearoyllipoteichoic acid (n=24), linked, unsubstituted + 0.00180606 Isoheptadecanoyllipoteichoic acid (n=24), linked, unsubstituted + 0.00180606 Anteisoheptadecanoyllipoteichoic acid (n=24), linked, unsubstituted + 0.00180606 Stearoyllipoteichoic acid (n=24), linked, glucose substituted + 0.00180606 Isoheptadecanoyllipoteichoic acid (n=24), linked, glucose substituted + 0.00180606 Anteisoheptadecanoyllipoteichoic acid (n=24), linked, glucose substituted + 0.00180606 Stearoyllipoteichoic acid (n=24), linked, N-acetyl-D-glucosamine + 0.00180606 Isoheptadecanoyllipoteichoic acid (n=24), linked, N-acetyl-D-glucosamine + 0.00180606 Anteisoheptadecanoyllipoteichoic acid (n=24), linked, N-acetyl-D-glucosamine + 0.00180606 Stearoyllipoteichoic acid (n=24), linked, D-alanine substituted + 0.00180606 Isoheptadecanoyllipoteichoic acid (n=24), linked, D-alanine substituted + 0.00180606 Anteisoheptadecanoyllipoteichoic acid (n=24), linked, D-alanine substituted + 0.00858713 Stearoylcardiolipin (B. subtilis) + 0.00858713 Isoheptadecanoylcardiolipin (B. subtilis) + 0.00858713 Anteisoheptadecanoylcardiolipin (B. subtilis) + Protein biosynthesis + DNA replication + RNA transcription => 45.354 H2O + 41.257 ADP + 41.2491 Phosphate + 0.184891 PPi + 0.00793966 Dimethylbenzimidazole + 0.00793966 Cobinamide + Biomass + 0.00793966 apo-ACP + 0.00722423 Peptidoglycan polymer (n-1 subunits) | cytosol | - | - | -
Peptidoglycan subunit synthesis | Undecaprenyl-diphospho-N-acetylmuramoyl--N-acetylglucosamine-L-ala-D-glu-meso-2-6-diaminopimeloyl-D-ala-D-ala + Peptidoglycan polymer (n-1 subunits) <=> Bactoprenyl diphosphate + Peptidoglycan polymer (n subunits) | cytosol | - | 304207_._4_._peg_._129 or 304207_._4_._peg_._149 or 304207_._4_._peg_._2479 or 304207_._4_._peg_._418 | -
Teichoic acid (glucose substituted) export | Prenol-45n teichoic acid-glucose substituted + Peptidoglycan polymer (n-1 subunits) => H+ + Undecaprenylphosphate + glycerol teichoic acid (n=45), linked, glucose substituted | cytosol | 3.6.3.40 | - | -
Teichoic acid (unsubstituted) export | Prenol-45n teichoic acid + Peptidoglycan polymer (n-1 subunits) => H+ + Undecaprenylphosphate + glycerol teichoic acid (n=45), linked, unsubstituted | cytosol | 3.6.3.40 | - | -
Teichoic acid (D-alanine substituted) export | Prenol-45n teichoic acid-alanine substituted + Peptidoglycan polymer (n-1 subunits) => H+ + Undecaprenylphosphate + glycerol teichoic acid (n=45), linked, D-ala substituted | cytosol | 3.6.3.40 | - | -
methionyl aminopeptidase | H2O + ala-L-Thr-L <=> L-Alanine + L-Threonine | cytosol | - | 304207_._4_._peg_._57 or 304207_._4_._peg_._553 | -
aminopeptidase | H2O + Ala-Gln <=> L-Alanine + L-Glutamine | cytosol | 3.4.13.18 | 304207_._4_._peg_._57 or 304207_._4_._peg_._553 | -
aminopeptidase | H2O + ala-L-asp-L <=> L-Alanine + L-Aspartate | cytosol | 3.4.13.18 | 304207_._4_._peg_._57 or 304207_._4_._peg_._553 | -
aminopeptidase | H2O + Ala-His <=> L-Alanine + L-Histidine | cytosol | 3.4.13.18 | 304207_._4_._peg_._57 or 304207_._4_._peg_._553 | -
methionyl aminopeptidase | H2O + H+ + met-L-ala-L <=> L-Alanine + L-Methionine | cytosol | - | 304207_._4_._peg_._57 or 304207_._4_._peg_._553 | -
aminopeptidase | H2O + Gly-Met <=> Glycine + L-Methionine | cytosol | 3.4.13.18 | 304207_._4_._peg_._57 or 304207_._4_._peg_._553 | -
Gly-Leu aminopeptidase | H2O + Gly-Leu <=> Glycine + L-Leucine | cytosol | 3.4.11.2 | 304207_._4_._peg_._57 or 304207_._4_._peg_._553 | -
Glycodeoxycholate amidohydrolase | H2O + Glycodeoxycholate <=> Glycine + Deoxycholate | cytosol | 3.5.1.24 | 304207_._4_._peg_._1295 | -
methionyl aminopeptidase | H2O + gly-asn-L <=> Glycine + L-Asparagine | cytosol | - | 304207_._4_._peg_._57 or 304207_._4_._peg_._553 | -
Taurodeoxycholate amidohydrolase | H2O + Taurodeoxycholate <=> Taurine + Deoxycholate | cytosol | 3.5.1.24 | 304207_._4_._peg_._1295 | -
N(alpha)-Benzyloxycarbonyl-L-leucine urethanehydrolase | H2O + H+ + N(alpha)-Benzyloxycarbonyl-L-leucine <=> CO2 + L-Leucine + Phenylcarbinol | cytosol | 3.5.1.64 | 304207_._4_._peg_._2018 | -
thiazole phosphate synthesis | ATP + L-Tyrosine + L-Cysteine + 1-deoxy-D-xylulose5-phosphate => H2O + CO2 + PPi + AMP + L-Alanine + 2 H+ + 4-Methyl-5--2-phosphoethyl-thiazole + 4-Hydroxy-benzylalcohol | cytosol | - | 304207_._4_._peg_._895 | -
O-Acylcarnitine acylhydrolase | H2O + O-Acylcarnitine <=> Carboxylic acid + H+ + Carnitine | cytosol | 3.1.1.28 | 304207_._4_._peg_._2400 | -
palmitoyl-lipoteichoic acid synthesis (n=24), linked, glucose substituted | 24 UDP-glucose + Palmitoyllipoteichoic acid (n=24), linked, unsubstituted <=> 24 UDP + Palmitoyllipoteichoic acid (n=24), linked, glucose substituted | cytosol | 2.4.1.52 | 304207_._4_._peg_._2776 | -
FACOAL160(ISO) | ATP + CoA + fa6 => PPi + AMP + fa6coa | cytosol | 6.2.1.3 | 304207_._4_._peg_._2557 | -
14-methyl-pentadecanoyl-ACP:[acyl-carrier-protein] transferase | CoA + 2 H+ + 14-methyl-pentadecanoyl-ACP <=> fa6coa + ACP | cytosol | 2.3.1.0 | 304207_._4_._peg_._589 | -
[Acyl-carrier-protein] acetyltransferase | CoA + Myristoyl-ACP <=> Myristoyl-CoA + ACP | cytosol | - | 304207_._4_._peg_._589 | -
stearyl-ACP:[acyl-carrier-protein] transferase | CoA + H+ + Octodecanoyl-ACP <=> strcoa + ACP | cytosol | 2.3.1.3 | 304207_._4_._peg_._589 | -
13-methyl-tetra-decanoyl-ACP:[acyl-carrier-protein] transferase | CoA + 2 H+ + 13-methyl-tetra-decanoyl-ACP <=> fa3coa + ACP | cytosol | 2.3.1.0 | 304207_._4_._peg_._589 | -
2-methylbutanoyl-CoA:[acyl-carrier-protein] transferase | 2-Methylbutyryl-CoA + ACP <=> CoA + H+ + 2-methylbutyryl-ACP | cytosol | 2.3.1.0 | 304207_._4_._peg_._589 | -
4-methyl-3-oxo-hexanoyl-ACP:malonyl-[acyl-carrier-protein] C-acyltransferase (decarboxylating) | Malonyl-acyl-carrierprotein- + 2-methylbutyryl-ACP => CO2 + ACP + 4-methyl-3-oxo-hexanoyl-ACP | cytosol | 2.3.1.0 | 304207_._4_._peg_._587 and 304207_._4_._peg_._592 | -
2-methylpropionyl-CoA:[acyl-carrier-protein] transferase | Isobutyryl-CoA + ACP <=> CoA + H+ + isobutyryl-ACP | cytosol | 2.3.1.0 | 304207_._4_._peg_._589 | -
2-methylpropionyl-ACP:malonyl-[acyl-carrier-protein] C-acyltransferase (decarboxylating) | Malonyl-acyl-carrierprotein- + isobutyryl-ACP => CO2 + ACP + 4-methyl-3-oxo-pentanoyl-ACP | cytosol | 2.3.1.0 | 304207_._4_._peg_._587 and 304207_._4_._peg_._592 | -
14-methyl-hexa-decanoyl-ACP:[acyl-carrier-protein] transferase | CoA + 2 H+ + 14-methyl-hexa-decanoyl-ACP <=> fa12coa + ACP | cytosol | 2.3.1.0 | 304207_._4_._peg_._589 | -
anteisoheptadecanoyl-1-acylglycerol-3-phosphate O-acyltransferase | fa12coa + 1-anteisoheptadecanoyl-sn-glycerol 3-phosphate => CoA + H+ + 1,2-dianteisoheptadecanoyl-sn-glycerol 3-phosphate | cytosol | 2.3.1.51 | - | -
anteisoheptadecanoyl-phosphatidate cytidylyltransferase | CTP + 1,2-dianteisoheptadecanoyl-sn-glycerol 3-phosphate <=> PPi + H+ + CDP-1,2-dianteisoheptadecanoylglycerol | cytosol | 2.7.7.41 | 304207_._4_._peg_._1101 | -
anteisoheptadecanoyl-CDPdiacylglycerol:sn-glycerol-3-phosphate 3-phosphatidyltransferase | Glycerol-3-phosphate + CDP-1,2-dianteisoheptadecanoylglycerol <=> CMP + Dianteisoheptadecanoylphosphatidylglycerophosphate | cytosol | 2.7.8.5 | 304207_._4_._peg_._2582 | -
anteisoheptadecanoyl-Phosphatidylglycerophosphate phosphohydrolase | H2O + Dianteisoheptadecanoylphosphatidylglycerophosphate => Phosphate + H+ + Dianteisoheptadecanoylphosphatidylglycerol | cytosol | 3.1.3.27 | - | -
anteisoheptadecanoyl-cardiolipin synthase | 2 Dianteisoheptadecanoylphosphatidylglycerol => Glycerol + Anteisoheptadecanoylcardiolipin (B. subtilis) | cytosol | - | - | -
Glycerophosphodiester phosphodiesterase (Glycerophosphoglycerol) | H2O + Glycerophosphoglycerol <=> H+ + Glycerol-3-phosphate + Glycerol | cytosol | 3.1.4.46 | 304207_._4_._peg_._255 or 304207_._4_._peg_._427 or 304207_._4_._peg_._599 | -
isopentadecanoyl-CDPdiacylglycerol:sn-glycerol-3-phosphate 3-phosphatidyltransferase | Glycerol-3-phosphate + CDP-1,2-diisopentadecanoylglycerol <=> CMP + Diisopentadecanoylphosphatidylglycerophosphate | cytosol | 2.7.8.5 | 304207_._4_._peg_._2582 | -
anteisopentadecanoyl-CDPdiacylglycerol:sn-glycerol-3-phosphate 3-phosphatidyltransferase | Glycerol-3-phosphate + CDP-1,2-dianteisopentadecanoylglycerol <=> CMP + Dianteisopentadecanoylphosphatidylglycerophosphate | cytosol | 2.7.8.5 | 304207_._4_._peg_._2582 | -
Phosphatidylglycerol synthase (n-C16:0) | Glycerol-3-phosphate + CDP-1,2-dihexadecanoylglycerol <=> CMP + Phosphatidylglycerophosphate dihexadecanoyl | cytosol | 2.7.8.5 | 304207_._4_._peg_._2582 | -
Phosphatidylglycerol synthase (n-C18:1) | Glycerol-3-phosphate + CDP-1,2-dioctadec-11-enoylglycerol <=> CMP + Phosphatidylglycerophosphate dioctadec-11-enoyl | cytosol | 2.7.8.5 | 304207_._4_._peg_._2582 | -
isohexadecanoyl-CDPdiacylglycerol:sn-glycerol-3-phosphate 3-phosphatidyltransferase | Glycerol-3-phosphate + CDP-1,2-diisohexadecanoylglycerol <=> CMP + Diisohexadecanoylphosphatidylglycerophosphate | cytosol | 2.7.8.5 | 304207_._4_._peg_._2582 | -
glycerol-3-phosphate dehydrogenase (menaquinone-8) | Glycerol-3-phosphate + Menaquinone 8 => Glycerone-phosphate + Menaquinol 8 | cytosol | 1.1.99.5 | 304207_._4_._peg_._2522 | -
Phosphatidylglycerol synthase (n-C18:0) | Glycerol-3-phosphate + CDP-1,2-dioctadecanoylglycerol <=> CMP + Phosphatidylglycerophosphate dioctadecanoyl | cytosol | 2.7.8.5 | 304207_._4_._peg_._2582 | -
Phosphatidylglycerol synthase (n-C14:1) | Glycerol-3-phosphate + CDP-1,2-ditetradec-7-enoylglycerol <=> CMP + Phosphatidylglycerophosphate ditetradec-7-enoyl | cytosol | 2.7.8.5 | 304207_._4_._peg_._2582 | -
Phosphatidylglycerol synthase (n-C14:0) | Glycerol-3-phosphate + CDP-1,2-ditetradecanoylglycerol <=> CMP + Phosphatidylglycerophosphate ditetradecanoyl | cytosol | 2.7.8.5 | 304207_._4_._peg_._2582 | -
isoheptadecanoyl-CDPdiacylglycerol:sn-glycerol-3-phosphate 3-phosphatidyltransferase | Glycerol-3-phosphate + CDP-1,2-diisoheptadecanoylglycerol <=> CMP + Diisoheptadecanoylphosphatidylglycerophosphate | cytosol | 2.7.8.5 | 304207_._4_._peg_._2582 | -
isoheptadecanoyl-Phosphatidylglycerophosphate phosphohydrolase | H2O + Diisoheptadecanoylphosphatidylglycerophosphate => Phosphate + H+ + Diisoheptadecanoylphosphatidylglycerol | cytosol | 3.1.3.27 | - | -
isoheptadecanoyl-cardiolipin synthase | 2 Diisoheptadecanoylphosphatidylglycerol => Glycerol + Isoheptadecanoylcardiolipin (B. subtilis) | cytosol | - | - | -
isotetradecanoyl-CDPdiacylglycerol:sn-glycerol-3-phosphate 3-phosphatidyltransferase | Glycerol-3-phosphate + CDP-1,2-diisotetradecanoylglycerol <=> CMP + Diisotetradecanoylphosphatidylglycerophosphate | cytosol | 2.7.8.5 | 304207_._4_._peg_._2582 | -
Phosphatidylglycerol synthase (n-C12:0) | Glycerol-3-phosphate + CDP-1,2-didodecanoylglycerol <=> CMP + Phosphatidylglycerophosphate didodecanoyl | cytosol | 2.7.8.5 | 304207_._4_._peg_._2582 | -
Phosphatidylglycerol synthase (n-C16:1) | Glycerol-3-phosphate + CDP-1,2-dihexadec-9-enoylglycerol <=> CMP + Phosphatidylglycerophosphate dihexadec-9-enoyl | cytosol | 2.7.8.5 | 304207_._4_._peg_._2582 | -
Lysophospholipase L2 (2-acylglycerophosphotidate, n-C18:0) | 2 H+ + Glycerol-3-phosphate + ocdca => H2O + 2-octadecanoyl-sn-glycerol 3-phosphate | cytosol | 3.1.1.5 | - | -
Phospholipase A1 (phosphatidate, n-C18:0) (periplasm) | H+ + ocdca + 2-octadecanoyl-sn-glycerol 3-phosphate => H2O + 1,2-dioctadecanoyl-sn-glycerol 3-phosphate | cytosol | 3.1.1.32 | - | -
CDP-diacylglycerol synthetase (n-C18:0) | CTP + 1,2-dioctadecanoyl-sn-glycerol 3-phosphate <=> PPi + H+ + CDP-1,2-dioctadecanoylglycerol | cytosol | 2.7.7.41 | 304207_._4_._peg_._1101 | -
diacylglycerol kinase (n-C18:0) | ADP + 1,2-dioctadecanoyl-sn-glycerol 3-phosphate => ATP + 1,2-Diacyl-sn-glycerol dioctadecanoyl | cytosol | 2.7.1.107 | - | -
stearoyl-UDP-glucosyltransferase (monoglucosyl) | UDP-glucose + 1,2-Diacyl-sn-glycerol dioctadecanoyl => UDP + Monoglucosyl-1,2 distearoylglycerol | cytosol | - | - | -
stearoyl-UDP-glucosyltransferase (diglucosyl) | UDP-glucose + Monoglucosyl-1,2 distearoylglycerol => UDP + Diglucosyl-1,2 distearoylglycerol | cytosol | - | - | -
stearoyl-lipoteichoic acid synthesis (n=24), linked, unsubstituted | 24 CDPglycerol + Diglucosyl-1,2 distearoylglycerol => 24 CMP + 24 H+ + Stearoyllipoteichoic acid (n=24), linked, unsubstituted | cytosol | 2.7.8.12 | - | -
stearoyl-lipoteichoic acid synthesis (n=24), linked, glucose substituted | 24 UDP-glucose + Stearoyllipoteichoic acid (n=24), linked, unsubstituted <=> 24 UDP + Stearoyllipoteichoic acid (n=24), linked, glucose substituted | cytosol | 2.4.1.52 | 304207_._4_._peg_._2776 | -
stearoyl-lipoteichoic acid synthesis (n=24), unlinked, D-alanine substituted | 24 ATP + 24 D-Alanine + Stearoyllipoteichoic acid (n=24), linked, unsubstituted => 24 PPi + 24 AMP + 48 H+ + Stearoyllipoteichoic acid (n=24), linked, D-alanine substituted | cytosol | - | 304207_._4_._peg_._240 | -
stearoyl-lipoteichoic acid synthesis (n=24), linked, N-acetylglucosamine substituted | 24 UDP-N-acetylglucosamine + Stearoyllipoteichoic acid (n=24), linked, unsubstituted => 24 UDP + Stearoyllipoteichoic acid (n=24), linked, N-acetyl-D-glucosamine | cytosol | 2.7.8.- | - | -
isoheptadecanoyl-glycerol-3-phosphate O-acyltransferase | Glycerol-3-phosphate + fa11coa => CoA + 1-isoheptadecanoyl-sn-glycerol 3-phosphate | cytosol | 2.3.1.15 | - | -
isoheptadecanoyl-1-acylglycerol-3-phosphate O-acyltransferase | fa11coa + 1-isoheptadecanoyl-sn-glycerol 3-phosphate => CoA + H+ + 1,2-diisoheptadecanoyl-sn-glycerol 3-phosphate | cytosol | 2.3.1.51 | - | -
isoheptadecanoyl-phosphatidate cytidylyltransferase | CTP + 1,2-diisoheptadecanoyl-sn-glycerol 3-phosphate <=> PPi + H+ + CDP-1,2-diisoheptadecanoylglycerol | cytosol | 2.7.7.41 | 304207_._4_._peg_._1101 | -
isoheptadecanoyl-CDPdiacylglycerol-serine O-phosphatidyltransferase | L-Serine + CDP-1,2-diisoheptadecanoylglycerol => CMP + 2 H+ + Diisoheptadecanoylphosphatidylserine | cytosol | 2.7.8.8 | - | -
isoheptadecanoyl-phosphatidylserine decarboxylase | 2 H+ + Diisoheptadecanoylphosphatidylserine => CO2 + Diisoheptadecanoylphosphatidylethanolamine | cytosol | 4.1.1.65 | - | -
isoheptadecanoyl-Diacylglycerol kinase | ADP + 1,2-diisoheptadecanoyl-sn-glycerol 3-phosphate => ATP + 1,2-Diisoheptadecanoyl-sn-glycerol | cytosol | 2.7.1.107 | - | -
isoheptadecanoyl-UDP-glucosyltransferase (monoglucosyl) | UDP-glucose + 1,2-Diisoheptadecanoyl-sn-glycerol => UDP + Monoglucosyl-1,2 diisoheptadecanoylglycerol | cytosol | - | - | -
isoheptadecanoyl-UDP-glucosyltransferase (diglucosyl) | UDP-glucose + Monoglucosyl-1,2 diisoheptadecanoylglycerol => UDP + Diglucosyl-1,2 diisoheptadecanoylglycerol | cytosol | - | - | -
isoheptadecanoyl-lipoteichoic acid synthesis (n=24), linked, unsubstituted | 24 CDPglycerol + Diglucosyl-1,2 diisoheptadecanoylglycerol => 24 CMP + 24 H+ + Isoheptadecanoyllipoteichoic acid (n=24), linked, unsubstituted | cytosol | 2.7.8.12 | - | -
isoheptadecanoyl-lipoteichoic acid synthesis (n=24), linked, glucose substituted | 24 UDP-glucose + Isoheptadecanoyllipoteichoic acid (n=24), linked, unsubstituted <=> 24 UDP + Isoheptadecanoyllipoteichoic acid (n=24), linked, glucose substituted | cytosol | 2.4.1.52 | 304207_._4_._peg_._2776 | -
isoheptadecanoyl-lipoteichoic acid synthesis (n=24), unlinked, D-alanine substituted | 24 ATP + 24 D-Alanine + Isoheptadecanoyllipoteichoic acid (n=24), linked, unsubstituted => 24 PPi + 24 AMP + 48 H+ + Isoheptadecanoyllipoteichoic acid (n=24), linked, D-alanine substituted | cytosol | - | 304207_._4_._peg_._240 | -
isoheptadecanoyl-lipoteichoic acid synthesis (n=24), linked, N-acetylglucosamine substituted | 24 UDP-N-acetylglucosamine + Isoheptadecanoyllipoteichoic acid (n=24), linked, unsubstituted => 24 UDP + Isoheptadecanoyllipoteichoic acid (n=24), linked, N-acetyl-D-glucosamine | cytosol | 2.7.8.- | - | -
anteisoheptadecanoyl-glycerol-3-phosphate O-acyltransferase | Glycerol-3-phosphate + fa12coa => CoA + 1-anteisoheptadecanoyl-sn-glycerol 3-phosphate | cytosol | 2.3.1.15 | - | -
anteisoheptadecanoyl-CDPdiacylglycerol-serine O-phosphatidyltransferase | L-Serine + CDP-1,2-dianteisoheptadecanoylglycerol => CMP + 2 H+ + Dianteisoheptadecanoylphosphatidylserine | cytosol | 2.7.8.8 | - | -
anteisoheptadecanoyl-phosphatidylserine decarboxylase | 2 H+ + Dianteisoheptadecanoylphosphatidylserine => CO2 + Dianteisoheptadecanoylphosphatidylethanolamine | cytosol | 4.1.1.65 | - | -
anteisoheptadecanoyl-Diacylglycerol kinase | ADP + 1,2-dianteisoheptadecanoyl-sn-glycerol 3-phosphate => ATP + 1,2-Dianteisoheptadecanoyl-sn-glycerol | cytosol | 2.7.1.107 | - | -
anteisoheptadecanoyl-UDP-glucosyltransferase (monoglucosyl) | UDP-glucose + 1,2-Dianteisoheptadecanoyl-sn-glycerol => UDP + Monoglucosyl-1,2 dianteisoheptadecanoylglycerol | cytosol | - | - | -
anteisoheptadecanoyl-UDP-glucosyltransferase (diglucosyl) | UDP-glucose + Monoglucosyl-1,2 dianteisoheptadecanoylglycerol => UDP + Diglucosyl-1,2 dianteisoheptadecanoylglycerol | cytosol | - | - | -
anteisoheptadecanoyl-lipoteichoic acid synthesis (n=24), linked, unsubstituted | 24 CDPglycerol + Diglucosyl-1,2 dianteisoheptadecanoylglycerol => 24 CMP + 24 H+ + Anteisoheptadecanoyllipoteichoic acid (n=24), linked, unsubstituted | cytosol | 2.7.8.12 | - | -
anteisoheptadecanoyl-lipoteichoic acid synthesis (n=24), linked, glucose substituted | 24 UDP-glucose + Anteisoheptadecanoyllipoteichoic acid (n=24), linked, unsubstituted <=> 24 UDP + Anteisoheptadecanoyllipoteichoic acid (n=24), linked, glucose substituted | cytosol | 2.4.1.52 | 304207_._4_._peg_._2776 | -
anteisoheptadecanoyl-lipoteichoic acid synthesis (n=24), unlinked, D-alanine substituted | 24 ATP + 24 D-Alanine + Anteisoheptadecanoyllipoteichoic acid (n=24), linked, unsubstituted => 24 PPi + 24 AMP + 48 H+ + Anteisoheptadecanoyllipoteichoic acid (n=24), linked, D-alanine substituted | cytosol | - | 304207_._4_._peg_._240 | -
anteisoheptadecanoyl-lipoteichoic acid synthesis (n=24), linked, N-acetylglucosamine substituted | 24 UDP-N-acetylglucosamine + Anteisoheptadecanoyllipoteichoic acid (n=24), linked, unsubstituted => 24 UDP + Anteisoheptadecanoyllipoteichoic acid (n=24), linked, N-acetyl-D-glucosamine | cytosol | 2.7.8.- | - | -
12-methyl-tetra-decanoyl-ACP:[acyl-carrier-protein] transferase | CoA + 2 H+ + 12-methyl-tetra-decanoyl-ACP <=> fa4coa + ACP | cytosol | 2.3.1.0 | 304207_._4_._peg_._589 | -
12-methyl-tridecanoyl-ACP:[acyl-carrier-protein] transferase | CoA + 2 H+ + 12-methyl-tridecanoyl-ACP <=> fa1coa + ACP | cytosol | 2.3.1.0 | 304207_._4_._peg_._589 | -
15-methyl-hexa-decanoyl-ACP:[acyl-carrier-protein] transferase | CoA + 2 H+ + 15-methyl-hexa-decanoyl-ACP <=> fa11coa + ACP | cytosol | 2.3.1.0 | 304207_._4_._peg_._589 | -
3-methylbutanoyl-CoA:[acyl-carrier-protein] transferase | Isovaleryl-CoA + ACP <=> CoA + H+ + isovaleryl-ACP | cytosol | 2.3.1.0 | 304207_._4_._peg_._589 | -
3-methylbutanoyl-ACP:malonyl-[acyl-carrier-protein] C-acyltransferase (decarboxylating) | Malonyl-acyl-carrierprotein- + isovaleryl-ACP => CO2 + ACP + 5-methyl-3-oxo-hexanoyl-ACP | cytosol | 2.3.1.0 | 304207_._4_._peg_._587 and 304207_._4_._peg_._592 | -
5-methyl-3-oxo-hexanoyl-ACP:NADP+ oxidoreductase | NADPH + H+ + 5-methyl-3-oxo-hexanoyl-ACP => NADP + 5-methyl-3-hydroxy-hexanoyl-ACP | cytosol | 1.1.1.0 | - | -
5-methyl-3-hydroxy-hexanoyl-ACP hydro-lyase | 5-methyl-3-hydroxy-hexanoyl-ACP => H2O + 5-methyl-trans-hex-2-enoyl-ACP | cytosol | 4.2.1.0 | - | -
5-methyl-trans-hex-2-enoyl-ACP:NAD+ oxidoreductase (A-specific) | NADH + H+ + 5-methyl-trans-hex-2-enoyl-ACP => NAD + 5-methyl-hexanoyl-ACP | cytosol | 1.3.1.0 | 304207_._4_._peg_._598 | -
5-methyl-hexanoyl-ACP:malonyl-[acyl-carrier-protein] C-acyltransferase (decarboxylating) | Malonyl-acyl-carrierprotein- + 5-methyl-hexanoyl-ACP => CO2 + ACP + 7-methyl-3-oxo-octanoyl-ACP | cytosol | 2.3.1.0 | 304207_._4_._peg_._587 and 304207_._4_._peg_._592 | -
7-methyl-3-oxo-octanoyl-ACP:NADP+ oxidoreductase | NADPH + H+ + 7-methyl-3-oxo-octanoyl-ACP => NADP + 7-methyl-3-hydroxy-octanoyl-ACP | cytosol | 1.1.1.0 | - | -
7-methyl-3-hydroxy-octanoyl-ACP hydro-lyase | 7-methyl-3-hydroxy-octanoyl-ACP => H2O + 7-methyl-trans-oct-2-enoyl-ACP | cytosol | 4.2.1.0 | - | -
7-methyl-trans-oct-2-enoyl-ACP:NAD+ oxidoreductase (A-specific) | NADH + H+ + 7-methyl-trans-oct-2-enoyl-ACP => NAD + 7-methyl-octanoyl-ACP | cytosol | 1.3.1.0 | 304207_._4_._peg_._598 | -
7-methyl-octanoyl-ACP:malonyl-[acyl-carrier-protein] C-acyltransferase (decarboxylating) | Malonyl-acyl-carrierprotein- + 7-methyl-octanoyl-ACP => CO2 + ACP + 9-methyl-3-oxo-decanoyl-ACP | cytosol | 2.3.1.0 | 304207_._4_._peg_._587 and 304207_._4_._peg_._592 | -
9-methyl-3-oxo-decanoyl-ACP:NADP+ oxidoreductase | NADPH + H+ + 9-methyl-3-oxo-decanoyl-ACP => NADP + 9-methyl-3-hydroxy-decanoyl-ACP | cytosol | 1.1.1.0 | - | -
9-methyl-3-hydroxy-decanoyl-ACP hydro-lyase | 9-methyl-3-hydroxy-decanoyl-ACP => H2O + 9-methyl-trans-dec-2-enoyl-ACP | cytosol | 4.2.1.0 | - | -
9-methyl-trans-dec-2-enoyl-ACP:NAD+ oxidoreductase (A-specific) | NADH + H+ + 9-methyl-trans-dec-2-enoyl-ACP => NAD + 9-methyl-decanoyl-ACP | cytosol | 1.3.1.0 | 304207_._4_._peg_._598 | -
9-methyl-decanoyl-ACP:malonyl-[acyl-carrier-protein] C-acyltransferase (decarboxylating) | Malonyl-acyl-carrierprotein- + 9-methyl-decanoyl-ACP => CO2 + ACP + 11-methyl-3-oxo-dodecanoyl-ACP | cytosol | 2.3.1.0 | 304207_._4_._peg_._587 and 304207_._4_._peg_._592 | -
11-methyl-3-oxo-dodecanoyl-ACP:NADP+ oxidoreductase | NADPH + H+ + 11-methyl-3-oxo-dodecanoyl-ACP => NADP + 11-methyl-3-hydroxy-dodecanoyl-ACP | cytosol | 1.1.1.0 | - | -
11-methyl-3-hydroxy-dodecanoyl-ACP hydro-lyase | 11-methyl-3-hydroxy-dodecanoyl-ACP => H2O + 11-methyl-trans-dodec-2-enoyl-ACP | cytosol | 4.2.1.0 | - | -
11-methyl-trans-dodec-2-enoyl-ACP:NAD+ oxidoreductase (A-specific) | NADH + H+ + 11-methyl-trans-dodec-2-enoyl-ACP => NAD + 11-methyl-dodecanoyl-ACP | cytosol | 1.3.1.0 | 304207_._4_._peg_._598 | -
11-methyl-dodecanoyl-ACP:malonyl-[acyl-carrier-protein] C-acyltransferase (decarboxylating) | Malonyl-acyl-carrierprotein- + 11-methyl-dodecanoyl-ACP => CO2 + ACP + 13-methyl-3-oxo-tetra-decanoyl-ACP | cytosol | 2.3.1.0 | 304207_._4_._peg_._587 and 304207_._4_._peg_._592 | -
13-methyl-3-oxo-tetra-decanoyl-ACP:NADP+ oxidoreductase | NADPH + H+ + 13-methyl-3-oxo-tetra-decanoyl-ACP => NADP + 13-methyl-3-hydroxy-tetra-decanoyl-ACP | cytosol | 1.1.1.0 | - | -
13-methyl-3-hydroxy-tetra-decanoyl-ACP hydro-lyase | 13-methyl-3-hydroxy-tetra-decanoyl-ACP => H2O + 13-methyl-trans-tetra-dec-2-enoyl-ACP | cytosol | 4.2.1.0 | - | -
13-methyl-trans-tetra-dec-2-enoyl-ACP:NAD+ oxidoreductase (A-specific) | NADH + H+ + 13-methyl-trans-tetra-dec-2-enoyl-ACP => NAD + 13-methyl-tetra-decanoyl-ACP | cytosol | 1.3.1.0 | 304207_._4_._peg_._598 | -
13-methyl-tetra-decanoyl-ACP:malonyl-[acyl-carrier-protein] C-acyltransferase (decarboxylating) | Malonyl-acyl-carrierprotein- + 13-methyl-tetra-decanoyl-ACP => CO2 + ACP + 15-methyl-3-oxo-hexa-decanoyl-ACP | cytosol | 2.3.1.0 | 304207_._4_._peg_._587 and 304207_._4_._peg_._592 | -
15-methyl-3-oxo-hexa-decanoyl-ACP:NADP+ oxidoreductase | NADPH + H+ + 15-methyl-3-oxo-hexa-decanoyl-ACP => NADP + 15-methyl-3-hydroxy-hexa-decanoyl-ACP | cytosol | 1.1.1.0 | - | -
15-methyl-3-hydroxy-hexa-decanoyl-ACP hydro-lyase | 15-methyl-3-hydroxy-hexa-decanoyl-ACP => H2O + 15-methyl-trans-hexa-dec-2-enoyl-ACP | cytosol | 4.2.1.0 | - | -
15-methyl-trans-hexa-dec-2-enoyl-ACP:NAD+ oxidoreductase (A-specific) | NADH + H+ + 15-methyl-trans-hexa-dec-2-enoyl-ACP => NAD + 15-methyl-hexa-decanoyl-ACP | cytosol | 1.3.1.0 | 304207_._4_._peg_._598 | -
4-methyl-3-oxo-hexanoyl-ACP:NADP+ oxidoreductase | NADPH + H+ + 4-methyl-3-oxo-hexanoyl-ACP => NADP + 4-methyl-3-hydroxy-hexanoyl-ACP | cytosol | 1.1.1.0 | - | -
4-methyl-3-hydroxy-hexanoyl-ACP hydro-lyase | 4-methyl-3-hydroxy-hexanoyl-ACP => H2O + 4-methyl-trans-hex-2-enoyl-ACP | cytosol | 4.2.1.0 | - | -
4-methyl-trans-hex-2-enoyl-ACP:NAD+ oxidoreductase (A-specific) | NADH + H+ + 4-methyl-trans-hex-2-enoyl-ACP => NAD + 4-methyl-hexanoyl-ACP | cytosol | 1.3.1.0 | 304207_._4_._peg_._598 | -
4-methyl-hexanoyl-ACP:malonyl-[acyl-carrier-protein] C-acyltransferase (decarboxylating) | Malonyl-acyl-carrierprotein- + 4-methyl-hexanoyl-ACP => CO2 + ACP + 6-methyl-3-oxo-octanoyl-ACP | cytosol | 2.3.1.0 | 304207_._4_._peg_._587 and 304207_._4_._peg_._592 | -
6-methyl-3-oxo-octanoyl-ACP:NADP+ oxidoreductase | NADPH + H+ + 6-methyl-3-oxo-octanoyl-ACP => NADP + 6-methyl-3-hydroxy-octanoyl-ACP | cytosol | 1.1.1.0 | - | -
6-methyl-3-hydroxy-octanoyl-ACP hydro-lyase | 6-methyl-3-hydroxy-octanoyl-ACP => H2O + 6-methyl-trans-oct-2-enoyl-ACP | cytosol | 4.2.1.0 | - | -
6-methyl-trans-oct-2-enoyl-ACP:NAD+ oxidoreductase (A-specific) | NADH + H+ + 6-methyl-trans-oct-2-enoyl-ACP => NAD + 6-methyl-octanoyl-ACP | cytosol | 1.3.1.0 | 304207_._4_._peg_._598 | -
6-methyl-octanoyl-ACP:malonyl-[acyl-carrier-protein] C-acyltransferase (decarboxylating) | Malonyl-acyl-carrierprotein- + 6-methyl-octanoyl-ACP => CO2 + ACP + 8-methyl-3-oxo-decanoyl-ACP | cytosol | 2.3.1.0 | 304207_._4_._peg_._587 and 304207_._4_._peg_._592 | -
8-methyl-3-oxo-decanoyl-ACP:NADP+ oxidoreductase | NADPH + H+ + 8-methyl-3-oxo-decanoyl-ACP => NADP + 8-methyl-3-hydroxy-decanoyl-ACP | cytosol | 1.1.1.0 | - | -
8-methyl-3-hydroxy-decanoyl-ACP hydro-lyase | 8-methyl-3-hydroxy-decanoyl-ACP => H2O + 8-methyl-trans-dec-2-enoyl-ACP | cytosol | 4.2.1.0 | - | -
8-methyl-trans-dec-2-enoyl-ACP:NAD+ oxidoreductase (A-specific) | NADH + H+ + 8-methyl-trans-dec-2-enoyl-ACP => NAD + 8-methyl-decanoyl-ACP | cytosol | 1.3.1.0 | 304207_._4_._peg_._598 | -
8-methyl-decanoyl-ACP:malonyl-[acyl-carrier-protein] C-acyltransferase (decarboxylating) | Malonyl-acyl-carrierprotein- + 8-methyl-decanoyl-ACP => CO2 + ACP + 10-methyl-3-oxo-dodecanoyl-ACP | cytosol | 2.3.1.0 | 304207_._4_._peg_._587 and 304207_._4_._peg_._592 | -
10-methyl-3-oxo-dodecanoyl-ACP:NADP+ oxidoreductase | NADPH + H+ + 10-methyl-3-oxo-dodecanoyl-ACP => NADP + 10-methyl-3-hydroxy-dodecanoyl-ACP | cytosol | 1.1.1.0 | - | -
10-methyl-3-hydroxy-dodecanoyl-ACP hydro-lyase | 10-methyl-3-hydroxy-dodecanoyl-ACP => H2O + 10-methyl-trans-dodec-2-enoyl-ACP | cytosol | 4.2.1.0 | - | -
10-methyl-trans-dodec-2-enoyl-ACP:NAD+ oxidoreductase (A-specific) | NADH + H+ + 10-methyl-trans-dodec-2-enoyl-ACP => NAD + 10-methyl-dodecanoyl-ACP | cytosol | 1.3.1.0 | 304207_._4_._peg_._598 | -
10-methyl-dodecanoyl-ACP:malonyl-[acyl-carrier-protein] C-acyltransferase (decarboxylating) | Malonyl-acyl-carrierprotein- + 10-methyl-dodecanoyl-ACP => CO2 + ACP + 12-methyl-3-oxo-tetra-decanoyl-ACP | cytosol | 2.3.1.0 | 304207_._4_._peg_._587 and 304207_._4_._peg_._592 | -
12-methyl-3-oxo-tetra-decanoyl-ACP:NADP+ oxidoreductase | NADPH + H+ + 12-methyl-3-oxo-tetra-decanoyl-ACP => NADP + 12-methyl-3-hydroxy-tetra-decanoyl-ACP | cytosol | 1.1.1.0 | - | -
12-methyl-3-hydroxy-tetra-decanoyl-ACP hydro-lyase | 12-methyl-3-hydroxy-tetra-decanoyl-ACP => H2O + 12-methyl-trans-tetra-dec-2-enoyl-ACP | cytosol | 4.2.1.0 | - | -
12-methyl-trans-tetra-dec-2-enoyl-ACP:NAD+ oxidoreductase (A-specific) | NADH + H+ + 12-methyl-trans-tetra-dec-2-enoyl-ACP => NAD + 12-methyl-tetra-decanoyl-ACP | cytosol | 1.3.1.0 | 304207_._4_._peg_._598 | -